Pathway: Polyketide sugar unit biosynthesis - Aeromonas hydrophila pc104A
KEGG pathway ahp00523
Organism: Aeromonas hydrophila pc104A (Prokaryotes > Bacteria > other Gammaproteobacteria > Aeromonas)
The steps and any description are KEGG's general ones. This genome's genes are matched to them by orthology.
Class: Metabolism > Metabolism of terpenoids and polyketides

dTDP-L-Rha biosynthesis, Glc-1P => dTDP-L-Rha (module M00793, partly present):
(1) D-Glucose 1-phosphate => dTDP-glucose. dTTP + D-Glucose 1-phosphate <=> Diphosphate + dTDP-glucose (R02328, EC 2.7.7.24). Catalysed by glucose-1-phosphate thymidylyltransferase: V429_16055.
(2) dTDP-glucose => dTDP-4-oxo-6-deoxy-D-glucose. dTDP-glucose <=> dTDP-4-oxo-6-deoxy-D-glucose + H2O (R06513, EC 4.2.1.46). Catalysed by dTDP-glucose 4,6-dehydratase: V429_16130.
(3) dTDP-4-oxo-6-deoxy-D-glucose => dTDP-4-dehydro-beta-L-rhamnose. Reaction R06514. No gene is listed for this step.
(4) dTDP-4-dehydro-beta-L-rhamnose => dTDP-L-rhamnose. dTDP-L-rhamnose + NADP+ <=> dTDP-4-dehydro-beta-L-rhamnose + NADPH + H+ (R02777, EC 1.1.1.133). Catalysed by dTDP-4-dehydrorhamnose reductase: V429_16060.
